Glycolysis/gluconeogenesis in Salmonella enterica subsp enterica serovar Agona str 15 H 03
Subsystem of AGORA2 Salmonella enterica subsp enterica serovar Agona str 15 H 03, a genome-scale metabolic model of Salmonella enterica subsp enterica serovar Agona str 15 H 03, version 2.01. It holds 36 reactions and 62 genes.

1. 6-phospho-beta-glucosidase (6PHBG), EC 3.2.1.86
   Water + Salicin 6-phosphate => 2-(Hydroxymethyl)phenol + D-Glucose 6-phosphate  (cytosol)
   Genes: SA15_RS07530 or WP_001230139.1 or WP_001270478.1 or WP_000078778.1
   MetaNetX MNXR68225

2. alpha-D-Glucose 6-phosphate ketol-isomerase (G6PI), EC 5.3.1.9
   D-Glucose 6-phosphate <=> beta-D-glucose 6-phosphate  (cytosol)
   Genes: WP_000790027.1 or SA15_RS16165
   MetaNetX MNXR69084

3. beta-D-Glucose 6-phosphate ketol-isomerase (G6PI3), EC 5.3.1.9
   beta-D-glucose 6-phosphate <=> D-Fructose 6-phosphate  (cytosol)
   Genes: WP_000790027.1 or SA15_RS16165
   MetaNetX MNXR82946

4. Phosphofructokinase (PFK), EC 2.7.1.11
   ATP + D-Fructose 6-phosphate => ADP + D-Fructose 1,6-bisphosphate + proton  (cytosol)
   Genes: 1265680.3.2567_23.peg or 1265680.3.3346_22.peg
   MetaNetX MNXR102507

5. Fructose-Bisphosphate Aldolase (FBA), EC 4.1.2.13
   D-Fructose 1,6-bisphosphate <=> Dihydroxyacetone phosphate + Glyceraldehyde 3-phosphate  (cytosol)
   Genes: 1265680.3.174_5.peg or 1265680.3.2871_4.peg or 1265680.3.3510_5.peg
   Rhea 14732; KEGG R01068; MetaNetX MNXR99459

6. Triose-Phosphate Isomerase (TPI), EC 5.3.1.1
   Dihydroxyacetone phosphate <=> Glyceraldehyde 3-phosphate  (cytosol)
   Genes: 1265680.3.3366_45.peg
   KEGG R01015; MetaNetX MNXR104918

7. Glyceraldehyde-3-Phosphate Dehydrogenase (GAPD), EC 1.2.1.12, 1.2.1.59
   Glyceraldehyde 3-phosphate + Nicotinamide adenine dinucleotide + hydrogenphosphate <=> 3-Phospho-D-glyceroyl phosphate + proton + Nicotinamide adenine dinucleotide - reduced  (cytosol)
   Rhea 10303; KEGG R01061; MetaNetX MNXR100040

8. Acylphosphatase (ACYP), EC 3.6.1.7
   3-Phospho-D-glyceroyl phosphate + Water => 3-Phospho-D-glycerate + proton + hydrogenphosphate  (cytosol)
   Genes: SA15_RS18195
   KEGG R01515; MetaNetX MNXR95410

9. Phosphoglycerate Kinase (PGK), EC 2.7.2.3
   3-Phospho-D-glycerate + ATP <=> 3-Phospho-D-glyceroyl phosphate + ADP  (cytosol)
   Genes: 1265680.3.175_30.peg
   Rhea 14804; KEGG R01512; MetaNetX MNXR102538

10. Diphosphoglyceromutase (DPGM), EC 5.4.2.4
   3-Phospho-D-glyceroyl phosphate <=> 2,3-bisphosphonato-D-glycerate(5-) + proton  (cytosol)
   Genes: SA15_RS20005 or SA15_RS20110 or WP_001103634.1
   MetaNetX MNXR97765

11. Phosphoglycerate Mutase (PGM), EC 5.4.2.1, 5.4.2.11, 5.4.2.12
   D-Glycerate 2-phosphate <=> 3-Phospho-D-glycerate  (cytosol)
   Genes: 1265680.3.3425_34.peg or 1265680.3.3778_33.peg or 1265680.3.4080_33.peg
   Rhea 15904; KEGG R01518; MetaNetX MNXR102547

12. Fructose-Bisphosphatase (FBP), EC 3.1.3.11
   D-Fructose 1,6-bisphosphate + Water => D-Fructose 6-phosphate + hydrogenphosphate  (cytosol)
   Genes: 1265680.3.3370_10.peg or 1265680.3.4425_8.peg
   MetaNetX MNXR99465

13. Glucose-6-Phosphate Isomerase (PGI), EC 5.3.1.9
   D-Glucose 6-phosphate <=> D-Fructose 6-phosphate  (cytosol)
   Genes: 1265680.3.2059_27.peg
   MetaNetX MNXR102535

14. Phosphoglucomutase (PGMT), EC 5.4.2.2, 5.4.2.5, 5.4.2.8
   D-Glucose 1-phosphate <=> D-Glucose 6-phosphate  (cytosol)
   KEGG R08639; MetaNetX MNXR102548

15. Salicin 6 phosphate glucohydrolase (6PHBG2), EC 3.2.1.86
   Water + Salicin 6-phosphate => 2-(Hydroxymethyl)phenol + beta-D-glucose 6-phosphate  (cytosol)
   Genes: (WP_001230139.1 or SA15_RS07530 or WP_000078778.1 or WP_001270478.1) or (SA15_RS07530 or WP_001230139.1 or WP_001270478.1 or WP_000078778.1)
   MetaNetX MNXR54928

16. Arbutin 6-phosphate glucohydrolase (AB6PGH), EC 3.2.1.86
   Arbutin 6-phosphate + Water => D-Glucose 6-phosphate + Hydroquinone  (cytosol)
   Genes: SA15_RS07530 or WP_001230139.1 or WP_001270478.1 or WP_000078778.1
   MetaNetX MNXR80352

17. Arbutin 6-phosphate glucohydrolase (AB6PGH2), EC 3.2.1.86
   Arbutin 6-phosphate + Water => beta-D-glucose 6-phosphate + Hydroquinone  (cytosol)
   Genes: (WP_000078778.1 or WP_001270478.1 or WP_001230139.1 or SA15_RS07530) or (WP_001230139.1 or SA15_RS07530 or WP_000078778.1 or WP_001270478.1)
   MetaNetX MNXR79708

18. alcohol dehydrogenase (ethanol) (ALCD2x), EC 1.1.1.1, 1.1.1.71
   Ethanol + Nicotinamide adenine dinucleotide <=> Acetaldehyde + proton + Nicotinamide adenine dinucleotide - reduced  (cytosol)
   Genes: (SA15_RS17820 or SA15_RS16900 or WP_000864936.1 or WP_000152567.1 or SA15_RS27115) or (SA15_RS27115 or WP_000152567.1 or SA15_RS16900 or WP_000864936.1 or SA15_RS17820)
   Rhea 25293; KEGG R00754; MetaNetX MNXR95725

19. Aldehyde Dehydrogenase (Acetaldehyde, NAD) (ALDD2x), EC 1.2.1.3, 1.2.1.5
   Acetaldehyde + Water + Nicotinamide adenine dinucleotide => Acetate + 2 proton + Nicotinamide adenine dinucleotide - reduced  (cytosol)
   Genes: WP_000985847.1 or WP_001075642.1 or WP_000153505.1 or WP_001097674.1 or WP_000183988.1 or SA15_RS07905
   Rhea 25297; KEGG R00710; MetaNetX MNXR95749

20. Acetyl Coenzyme A Synthetase (ACS), EC 6.2.1.1
   Acetate + ATP + Coenzyme A => Acetyl-CoA + AMP + Diphosphate  (cytosol)
   Genes: WP_000083877.1 or SA15_RS24135
   Rhea 23179; KEGG R00235; MetaNetX MNXR95413

21. Thiamin diphosphate carboxylase (THMPPC)
   Acetaldehyde + Thiamine diphosphate <=> Hydroxy ethyl Thiamin diphosphate  (cytosol)
   Genes: SA15_RS20980 or SA15_RS20980
   MetaNetX MNXR73687

22. aldehyde dehydrogenase D glyceraldehyde NAD (ALDD8x)
   D-Glyceraldehyde + Water + Nicotinamide adenine dinucleotide => D-glycerate + 2 proton + Nicotinamide adenine dinucleotide - reduced  (cytosol)
   Genes: WP_001097674.1 or WP_001075642.1 or WP_000985847.1 or WP_000153505.1 or SA15_RS07905 or WP_000183988.1

23. 6-phospho-beta-glucosidase (BGLA1), EC 3.2.1.86
   6-Phospho-beta-D-glucosyl-(1,4)-D-glucose + Water => D-Glucose 6-phosphate + D-glucose  (cytosol)
   Genes: (WP_000078778.1 or WP_001270478.1 or WP_001230139.1 or SA15_RS07530) or (WP_001230139.1 or SA15_RS07530 or WP_000078778.1 or WP_001270478.1)
   MetaNetX MNXR93692

24. aldose 1-epimerase (glucose), reversible (GALM1r), EC 5.1.3.3
   beta D-glucose <=> D-glucose  (cytosol)
   Genes: (SA15_RS25150 or WP_000555579.1) or SA15_RS25135
   MetaNetX MNXR93728

25. Hexokinase (D-Glucose:ATP) (HEX1), EC 2.7.1.1, 2.7.1.2
   ATP + D-glucose => ADP + D-Glucose 6-phosphate + proton  (cytosol)
   Genes: SA15_RS20970 or WP_000170380.1
   Rhea 17828; KEGG R00299; MetaNetX MNXR100612

26. Enolase (ENO), EC 4.2.1.11
   D-Glycerate 2-phosphate <=> Water + Phosphoenolpyruvate  (cytosol)
   Genes: 1265680.3.39_3.peg
   Rhea 10167; KEGG R00658; MetaNetX MNXR97932

27. Pyruvate Kinase (PYK), EC 2.7.1.40
   ADP + proton + Phosphoenolpyruvate => ATP + Pyruvate  (cytosol)
   Genes: 1265680.3.1860_36.peg or 1265680.3.484_36.peg
   Rhea 18160; KEGG R00200; MetaNetX MNXR103371

28. L-Lactate Dehydrogenase (LDH_L), EC 1.1.1.27
   L-lactate + Nicotinamide adenine dinucleotide <=> proton + Nicotinamide adenine dinucleotide - reduced + Pyruvate  (cytosol)
   Genes: SA15_RS22170 or SA15_RS22170
   Rhea 23447; KEGG R00703; MetaNetX MNXR101040

29. phosphoenolpyruvate synthase (PPS), EC 2.7.9.2
   ATP + Water + Pyruvate => AMP + 2 proton + Phosphoenolpyruvate + hydrogenphosphate  (cytosol)
   Genes: SA15_RS08835 or WP_000069335.1
   MetaNetX MNXR4414

30. fructose-1-phosphate kinase (FRUK), EC 2.7.1.56
   ATP + D-Fructose 1-phosphate => ADP + D-Fructose 1,6-bisphosphate + proton  (cytosol)
   Genes: ((SA15_RS19470 or WP_000091249.1) and unknown gene) or (WP_001049357.1 or SA15_RS25145)
   MetaNetX MNXR2301

31. Glucose-1-phosphatase, irreversible (G1PPi)
   D-Glucose 1-phosphate + Water => D-glucose + hydrogenphosphate  (cytosol)
   Genes: SA15_RS18340 or WP_000965695.1

32. glucose-1-phosphate adenylyltransferase (GLGC), EC 2.7.7.27
   ATP + D-Glucose 1-phosphate + proton => ADP alpha-D-glucoside(2-) + Diphosphate  (cytosol)
   Genes: (SA15_RS11980 or WP_000253994.1) and unknown gene
   MetaNetX MNXR33815

33. ATPD-glucose 6-phosphotransferase (HEXb), EC 2.7.1.1
   ATP + beta D-glucose => ADP + beta-D-glucose 6-phosphate + proton  (cytosol)
   Genes: WP_000170380.1 or SA15_RS20970
   MetaNetX MNXR5673

34. pyruvate dehydrogenase (dihydrolipoamide dehydrogenase) (PDHc), EC 1.8.1.4
   dihydrolipoamide + Nicotinamide adenine dinucleotide => proton + lipoamide + Nicotinamide adenine dinucleotide - reduced  (cytosol)
   Genes: SA15_RS10725 or WP_000972961.1
   MetaNetX MNXR55548

35. 3-Phospho-D-erythronate hydro-lyase (PEHL)
   3-Phospho-D-erythronate <=> Water + Phosphoenol-4-deoxy-3-tetrulosonate  (cytosol)
   Genes: SA15_RS21555 or WP_001255553.1

36. Phosphofructokinase (PFK_2), EC 2.7.1.11
   ATP + D-Tagatose 6-phosphate => ADP + proton + D-Tagatose 1,6-biphosphate  (cytosol)
   Genes: ((SA15_RS19470 or WP_000091249.1) and unknown gene) or SA15_RS21845 or WP_000988257.1 or (SA15_RS25145 or WP_001049357.1)
   MetaNetX MNXR4173